Valine, leucine and isoleucine degradation - Rhodospirillum rubrum F11
KEGG pathway rrf00280
Organism: Rhodospirillum rubrum F11 (Prokaryotes > Bacteria > Alphaproteobacteria > Rhodospirillum)
Projected from a reference pathway through KEGG orthologs, so not all of it need apply to this organism.
Class: Metabolism > Amino acid metabolism

Propanoyl-CoA metabolism, propanoyl-CoA => succinyl-CoA (module M00741, complete in this genome):
Step 1: Propanoyl-CoA => (S)-Methylmalonyl-CoA. ATP + Propanoyl-CoA + HCO3- <=> ADP + Orthophosphate + (S)-Methylmalonyl-CoA (R01859, EC 6.4.1.3). Catalysed by propionyl-CoA carboxylase alpha subunit: F11_00265; propionyl-CoA carboxylase beta subunit: F11_00270.
Step 2: (S)-Methylmalonyl-CoA <=> (R)-Methylmalonyl-CoA. (R)-Methylmalonyl-CoA <=> (S)-Methylmalonyl-CoA (R02765, EC 5.1.99.1). Catalysed by methylmalonyl-CoA/ethylmalonyl-CoA epimerase: F11_08115.
Step 3: (R)-Methylmalonyl-CoA <=> Succinyl-CoA (R00833, EC 5.4.99.2). Catalysed by methylmalonyl-CoA mutase: F11_12735, F11_12740.

Leucine degradation, leucine => acetoacetate + acetyl-CoA (module M00036, partly present):
Step 1: L-Leucine <=> 4-Methyl-2-oxopentanoate. L-Leucine + 2-Oxoglutarate <=> 4-Methyl-2-oxopentanoate + L-Glutamate (R01090, EC 2.6.1.42). Catalysed by branched-chain amino acid aminotransferase: F11_01515, F11_05830, F11_02605, F11_11440.
Step 2: 4-Methyl-2-oxopentanoate + Enzyme N6-(lipoyl)lysine => [Dihydrolipoyllysine-residue (2-methylpropanoyl)transferase] S-(3-methylbutanoyl)dihydrolipoyllysine. Reaction R07601 then R07602. No gene is listed for this step.
Step 3: [Dihydrolipoyllysine-residue (2-methylpropanoyl)transferase] S-(3-methylbutanoyl)dihydrolipoyllysine => 3-Methylbutanoyl-CoA + Enzyme N6-(dihydrolipoyl)lysine. Reaction R04097. No gene is listed for this step.
Step 4: Enzyme N6-(dihydrolipoyl)lysine => Enzyme N6-(lipoyl)lysine. Enzyme N6-(dihydrolipoyl)lysine + NAD+ <=> Enzyme N6-(lipoyl)lysine + NADH + H+ (R07618, EC 1.8.1.4). Catalysed by dihydrolipoyl dehydrogenase: F11_09650, F11_06290.
Step 5: From the product of step 3: 3-Methylbutanoyl-CoA => 3-Methylcrotonyl-CoA. 3-Methylbutanoyl-CoA + FAD <=> 3-Methylcrotonyl-CoA + FADH2 (R04095, EC 1.3.8.4). Catalysed by isovaleryl-CoA dehydrogenase: F11_10010.
Step 6: 3-Methylcrotonyl-CoA => 3-Methylglutaconyl-CoA. ATP + 3-Methylcrotonyl-CoA + HCO3- <=> ADP + Orthophosphate + 3-Methylglutaconyl-CoA (R04138, EC 6.4.1.4). Catalysed by 3-methylcrotonyl-CoA carboxylase alpha subunit: F11_09975; 3-methylcrotonyl-CoA carboxylase beta subunit: F11_09985.
Step 7: 3-Methylglutaconyl-CoA <=> (S)-3-Hydroxy-3-methylglutaryl-CoA. (S)-3-Hydroxy-3-methylglutaryl-CoA <=> 3-Methylglutaconyl-CoA + H2O (R02085, EC 4.2.1.18). Catalysed by methylglutaconyl-CoA hydratase: F11_09980.
Step 8: (S)-3-Hydroxy-3-methylglutaryl-CoA => Acetoacetate. (S)-3-Hydroxy-3-methylglutaryl-CoA <=> Acetyl-CoA + Acetoacetate (R01360, EC 4.1.3.4). Catalysed by hydroxymethylglutaryl-CoA lyase: F11_09970.

Further reactions:
L-Leucine <=> 4-Methyl-2-oxopentanoate. L-Leucine + H2O + NAD+ <=> 4-Methyl-2-oxopentanoate + Ammonia + NADH + H+ (R01088, EC 1.4.1.9). Catalysed by leucine dehydrogenase: F11_05355.
2-Methylbut-2-enoyl-CoA => (2S,3S)-3-Hydroxy-2-methylbutanoyl-CoA. (2S,3S)-3-Hydroxy-2-methylbutanoyl-CoA <=> 2-Methylbut-2-enoyl-CoA + H2O (R04204, EC 4.2.1.17). Catalysed by enoyl-CoA hydratase: F11_19440.
2-Methylacetoacetyl-CoA => Propanoyl-CoA + Acetyl-CoA. Propanoyl-CoA + Acetyl-CoA <=> CoA + 2-Methylacetoacetyl-CoA (R00927, EC 2.3.1.16). Catalysed by acetyl-CoA acyltransferase: F11_06775.
Acetyl-CoA <=> Acetoacetyl-CoA. 2 Acetyl-CoA <=> CoA + Acetoacetyl-CoA (R00238, EC 2.3.1.16, 2.3.1.9). Catalysed by acetyl-CoA C-acetyltransferase: F11_10000, F11_17360, F11_01385, F11_07130, F11_07590; acetyl-CoA acyltransferase: F11_06775.
2-Methylprop-2-enoyl-CoA => (S)-3-Hydroxyisobutyryl-CoA. 2-Methylprop-2-enoyl-CoA + H2O <=> (S)-3-Hydroxyisobutyryl-CoA (R04224, EC 4.2.1.17). Catalysed by enoyl-CoA hydratase: F11_19440.
(S)-3-Hydroxyisobutyrate <=> (S)-Methylmalonate semialdehyde. (S)-3-Hydroxyisobutyrate + NAD+ <=> (S)-Methylmalonate semialdehyde + NADH + H+ (R05066, EC 1.1.1.31). Catalysed by 3-hydroxyisobutyrate dehydrogenase: F11_09425.
3-Methylcrotonyl-CoA <=> 3-Hydroxyisovaleryl-CoA. 3-Hydroxyisovaleryl-CoA <=> 3-Methylcrotonyl-CoA + H2O (R04137, EC 4.2.1.17). Catalysed by enoyl-CoA hydratase: F11_19440.
Acetoacetate => Acetoacetyl-CoA. ATP + Acetoacetate + CoA <=> AMP + Diphosphate + Acetoacetyl-CoA (R01357, EC 6.2.1.16). Catalysed by acetoacetyl-CoA synthetase: F11_18900.
L-Valine <=> 3-Methyl-2-oxobutanoic acid. L-Valine + 2-Oxoglutarate <=> 3-Methyl-2-oxobutanoic acid + L-Glutamate (R01214, EC 2.6.1.42). Catalysed by branched-chain amino acid aminotransferase: F11_01515, F11_05830, F11_02605, F11_11440.
L-Valine <=> 3-Methyl-2-oxobutanoic acid. L-Valine + H2O + NAD+ <=> 3-Methyl-2-oxobutanoic acid + Ammonia + NADH + H+ (R01434, EC 1.4.1.9). Catalysed by leucine dehydrogenase: F11_05355.
2-Methyl-3-oxopropanoate => Propanoyl-CoA. 2-Methyl-3-oxopropanoate + CoA + NAD+ <=> Propanoyl-CoA + CO2 + NADH + H+ (R00922, EC 1.2.1.27). Catalysed by malonate-semialdehyde dehydrogenase (acetylating) / methylmalonate-semialdehyde dehydrogenase: F11_10650, F11_07955.
L-Isoleucine <=> (S)-3-Methyl-2-oxopentanoic acid. L-Isoleucine + 2-Oxoglutarate <=> (S)-3-Methyl-2-oxopentanoic acid + L-Glutamate (R02199, EC 2.6.1.42). Catalysed by branched-chain amino acid aminotransferase: F11_01515, F11_05830, F11_02605, F11_11440.
L-3-Aminoisobutanoate <=> (S)-Methylmalonate semialdehyde. L-Alanine + (S)-Methylmalonate semialdehyde <=> Pyruvate + L-3-Aminoisobutanoate (R04187, EC 2.6.1.18). Catalysed by beta-alanine--pyruvate transaminase: F11_07950.

Modules complete in this genome:
Propanoyl-CoA metabolism, propanoyl-CoA => succinyl-CoA (M00741)
